AGORA2 Escherichia coli P0298942 14: Tetrahydrobiopterin metabolism
Organism: Escherichia coli P0298942 14
3 reactions and 2 genes.

1. 6, 7-Dihydropteridine Reductase, EC 1.5.1.34
   6,7-dihydrobiopterin + H+ + NADH => NAD+ + 5,6,7,8-tetrahydrobiopterin  (cytosol)
   Genes: ECP029894214_RS19320
   MetaNetX MNXR97436

2. GTP Cyclohydrolase I, EC 3.5.4.16
   GTP + H2O => 7,8-dihydroneopterin 3-triphosphate(4-) + Formate + H+  (cytosol)
   Genes: 1116150.3.2746_1.peg
   Rhea 17476; KEGG R00424; MetaNetX MNXR100453

3. NADPH:6, 7-Dihydropteridine Oxidoreductase Ec:1.5.1.34
   6,7-dihydrobiopterin + H+ + NADPH => NADP+ + 5,6,7,8-tetrahydrobiopterin  (cytosol)
   Genes: ECP029894214_RS19320
   MetaNetX MNXR105334

Genes: ECP029894214_RS19320, 1116150.3.2746_1.peg